1349.244 (emmamglass/PATHGENN): Riboflavin metabolism
Organism: Streptococcus uberis
6 reactions and 17 genes.
The model file names no subsystems; reactions are grouped by the subsystem or pathway that their identifiers have in BiGG, VMH, KEGG or MetaCyc, so a group may be only a fragment of its pathway.
The model names genes by KEGG entries, such as lao:AOX59_18145. These are probably homologs, not this organism's own genes.

1. 5-amino-6-(5-phosphoribitylamino)uracil phosphatase, EC 3.1.3.-, 3.1.3.104
   5-Amino-6--5-phosphoribitylaminouracil + H2O → 4--1-D-Ribitylamino-5-aminouracil + Phosphate  (cytosol)
   Genes: lao:AOX59_18145 or ebf:D782_2968 or sbac:BVH56_06520 or gtm:GT3921_09230 or bvm:B9C48_02150 or vpn:A21D_00197 or spat:A0O21_04235 or too:C7K38_07645 or erm:EYR00_04730 or bco:Bcell_4192 or scap:AYP1020_0241 or bmet:BMMGA3_09445 or sub:SUB1481

2. 2,5-Diamino-6-hydroxy-4-(5-phosphoribosylamino)-pyrimidine 2-aminohydrolase, EC 3.5.4.26
   2,5-Diamino-6-(5'-phosphoribosylamino)-4-pyrimidineone + H2O + H+ → 5-Amino-6--5-phosphoribosylaminouracil + NH3  (cytosol)
   Genes: zmi:ZCP4_0807

3. 5-Amino-6-(5-Phosphoribitylamino)Uracil:Nadp+ 1'-Oxidoreductase, EC 1.1.1.193
   NADP + 5-Amino-6--5-phosphoribitylaminouracil ⇌ NADPH + H+ + 5-Amino-6--5-phosphoribosylaminouracil  (cytosol)
   Genes: zmi:ZCP4_0807

4. ATP:riboflavin 5'-phosphotransferase, EC 2.7.1.26
   Riboflavin + ATP ⇌ FMN + ADP  (cytosol)
   Genes: fsa:C5Q98_01020 or sub:SUB0969 or sbr:SY1_23010

5. ATP:FMN adenylyltransferase, EC 2.7.7.2
   ATP + FMN → FAD + PPi  (cytosol)
   Genes: fsa:C5Q98_01020 or sub:SUB0969 or sbr:SY1_23010

6. Fmn Hydrolase, EC 3.1.3.-, 3.1.3.102, 3.1.3.2
   H2O + FMN → Phosphate + H+ + Riboflavin  (cytosol)
   Genes: ebf:D782_2968 or spat:A0O21_04235 or erm:EYR00_04730